v4.1.2 (Halion1/dFBA-Y.lipo): Biosynthesis of antibiotics (part 1 of 3)
Organism: Yarrowia lipolytica
279 reactions and 200 genes.

1. 2-deoxy-D-arabino-heptulosonate 7-phosphate synthetase (y000020), EC 2.5.1.54
   D-erythrose 4-phosphate + H2O + phosphoenolpyruvate => 7-phospho-2-dehydro-3-deoxy-D-arabino-heptonic acid + phosphate  (mitochondrion)
   Genes: YALI0B20020g or YALI0C06952g

2. 2-oxo-4-methyl-3-carboxypentanoate decarboxylation (y000029), EC 2.6.1.42
   (2S)-2-isopropyl-3-oxosuccinate + H+ => 4-methyl-2-oxopentanoate + CO2  (cytoplasm)
   Genes: YALI0F19910g
   Note: Reaction included due to orthology and bidirectional BLAST with S. cerevisiae gene, added by getModelFromHomology

3. 4-methyl-2-oxopentanoate decarboxylase (y000072), EC 4.1.1.-
   4-methyl-2-oxopentanoate + H+ => 3-methylbutanal + CO2  (cytoplasm)
   Genes: YALI0D10131g
   Evidence: PMID 12902239
   Note: Reaction included due to bidirectional BLAST with S. cerevisiae gene, added by getModelFromHomology

4. aldehyde dehydrogenase (isoamyl alcohol, NAD) (y000179), EC 1.1.1.-, 1.1.1.1, 1.1.1.284
   3-methylbutanal + H+ + NADH => isoamylol + NAD  (cytoplasm)
   Genes: YALI0A15147g or YALI0A16379g or YALI0D25630g or YALI0E07766g or YALI0E17787g or YALI0F09603g
   Evidence: PMID 12702265
   Note: Reaction included due to orthology with S. cerevisiae gene, added by getModelFromHomology

5. leucine transaminase (y000699), EC 2.6.1.42
   2-oxoglutarate + L-leucine <=> 4-methyl-2-oxopentanoate + L-glutamate  (cytoplasm)
   Genes: YALI0F19910g
   Evidence: PMID 9748245
   Note: Reaction included due to orthology and bidirectional BLAST with S. cerevisiae gene, added by getModelFromHomology

6. 2-aminoadipate transaminase (y000018), EC 2.6.1.39, 2.6.1.57, 2.6.1.7
   2-oxoadipic acid + L-glutamate <=> 2-oxoglutarate + L-2-aminoadipate  (cytoplasm)
   Genes: YALI0E08360g or YALI0E20977g or YALI0E28787g
   Evidence: PMID 10714900, 19342587
   Note: Reaction included due to orthology and bidirectional BLAST with S. cerevisiae gene, added by getModelFromHomology

7. aspartate transaminase (y000216), EC 2.6.1.1
   2-oxoglutarate + L-aspartate <=> L-glutamate + oxaloacetate  (cytoplasm)
   Genes: YALI0B02178g or YALI0F29337g
   Evidence: PMID 1859361
   Note: Reaction included due to bidirectional BLAST with S. cerevisiae gene, added by getModelFromHomology

8. glutamate 5-kinase (y000468), EC 2.7.2.11
   ATP + L-glutamate => ADP + L-gamma-glutamyl phosphate  (cytoplasm)
   Genes: YALI0A19206g
   Note: Reaction included due to orthology and bidirectional BLAST with S. cerevisiae gene, added by getModelFromHomology

9. glutamate-5-semialdehyde dehydrogenase (y000473), EC 1.2.1.41
   H+ + L-gamma-glutamyl phosphate + NADPH => L-glutamic 5-semialdehyde + NADP(+) + phosphate  (cytoplasm)
   Genes: YALI0E30481g
   Note: Reaction included due to orthology and bidirectional BLAST with S. cerevisiae gene, added by getModelFromHomology

10. aldehyde dehydrogenase (acetaldehyde, NADP) (y000173), EC 1.2.1.4
   acetaldehyde + H2O + NADP(+) => acetate + 2 H+ + NADPH  (cytoplasm)
   Genes: YALI0C03025g or YALI0D07942g or YALI0E00264g or YALI0F04444g
   Evidence: PMID 15256563
   Note: Reaction included due to orthology with S. cerevisiae gene, added by getModelFromHomology

11. acetyl-CoA synthetase (y000112), EC 6.2.1.1
   acetate + ATP + CoA => acetyl-CoA + AMP + diphosphate  (cytoplasm)
   Genes: YALI0F05962g
   Evidence: PMID 8910545
   Note: Reaction included due to bidirectional BLAST with S. cerevisiae gene, added by getModelFromHomology

12. acetyl-CoA C-acetyltransferase (y000103), EC 2.3.1.9
   2 acetyl-CoA => acetoacetyl-CoA + CoA  (cytoplasm)
   Genes: YALI0B08536g or YALI0E11099g

13. hydroxymethylglutaryl CoA synthase (y000559), EC 2.3.3.10
   acetoacetyl-CoA + acetyl-CoA + H2O => 3-hydroxy-3-methylglutaryl-CoA + CoA + H+  (cytoplasm)
   Genes: YALI0F30481g
   Note: Reaction included due to orthology and bidirectional BLAST with S. cerevisiae gene, added by getModelFromHomology

14. hydroxymethylglutaryl CoA reductase (y000558), EC 1.1.1.34
   3-hydroxy-3-methylglutaryl-CoA + 2 H+ + 2 NADPH => (R)-mevalonate + CoA + 2 NADP(+)  (cytoplasm)
   Genes: YALI0E04807g
   Note: Reaction included due to orthology and bidirectional BLAST with S. cerevisiae gene, added by getModelFromHomology

15. mevalonate kinase (atp) (y000735), EC 2.7.1.36
   (R)-mevalonate + ATP => (R)-5-phosphomevalonic acid + ADP + H+  (cytoplasm)
   Genes: YALI0B16038g
   Note: Reaction included due to orthology with S. cerevisiae gene, added by getModelFromHomology

16. phosphomevalonate kinase (y000904), EC 2.7.4.2
   (R)-5-phosphomevalonic acid + ATP => (R)-5-diphosphomevalonic acid + ADP  (cytoplasm)
   Genes: YALI0E06193g
   Note: Reaction included due to orthology and bidirectional BLAST with S. cerevisiae gene, added by getModelFromHomology

17. mevalonate pyrophoshate decarboxylase (y000739), EC 4.1.1.33
   (R)-5-diphosphomevalonic acid + ATP => ADP + CO2 + isopentenyl diphosphate + phosphate  (cytoplasm)
   Genes: YALI0F05632g
   Note: Reaction included due to orthology and bidirectional BLAST with S. cerevisiae gene, added by getModelFromHomology

18. dimethylallyltranstransferase (y000355), EC 2.5.1.1, 2.5.1.10
   isopentenyl diphosphate + prenyl diphosphate => diphosphate + geranyl diphosphate  (cytoplasm)
   Genes: YALI0E05753g
   Note: Reaction included due to orthology and bidirectional BLAST with S. cerevisiae gene, added by getModelFromHomology

19. geranyltranstransferase (y000462), EC 2.5.1.1, 2.5.1.10
   geranyl diphosphate + isopentenyl diphosphate => farnesyl diphosphate + diphosphate  (cytoplasm)
   Genes: YALI0E05753g
   Note: Reaction included due to orthology and bidirectional BLAST with S. cerevisiae gene, added by getModelFromHomology

20. farnesyltranstransferase (y000373), EC 2.5.1.-, 2.5.1.1, 2.5.1.10, 2.5.1.29
   farnesyl diphosphate + isopentenyl diphosphate => geranylgeranyl diphosphate + diphosphate  (cytoplasm)
   Genes: YALI0D17050g
   Evidence: PMID 7665600
   Note: Reaction included due to orthology and bidirectional BLAST with S. cerevisiae gene, added by getModelFromHomology

21. squalene synthase (y001012), EC 2.5.1.21
   2 farnesyl diphosphate + H+ + NADPH => 2 diphosphate + NADP(+) + squalene  (cytoplasm)
   Genes: YALI0A10076g
   Note: Reaction included due to orthology and bidirectional BLAST with S. cerevisiae gene, added by getModelFromHomology

22. aldehyde dehydrogenase (indole-3-acetaldehyde, NADP) (y000177), EC 1.2.1.4
   H2O + indol-3-ylacetaldehyde + NADP(+) => 2 H+ + indole-3-acetate + NADPH  (cytoplasm)
   Genes: YALI0C03025g or YALI0D07942g or YALI0E00264g or YALI0F04444g
   Note: Reaction included due to orthology with S. cerevisiae gene, added by getModelFromHomology

23. C-3 sterol dehydrogenase (y000234), EC 1.1.1.170
   NADP(+) + zymosterol intermediate 1c => CO2 + H+ + NADPH + zymosterol intermediate 2  (cytoplasm)
   Genes: YALI0C22165g
   Evidence: PMID 22194828
   Note: Reaction included due to orthology and bidirectional BLAST with S. cerevisiae gene, added by getModelFromHomology

24. C-3 sterol keto reductase (zymosterol) (y000237), EC 1.1.1.270
   H+ + NADPH + zymosterol intermediate 2 => NADP(+) + zymosterol  (cytoplasm)
   Genes: YALI0B17644g
   Note: Reaction included due to orthology and bidirectional BLAST with S. cerevisiae gene, added by getModelFromHomology

25. glucose 6-phosphate dehydrogenase (y000466), EC 1.1.1.49
   D-glucose 6-phosphate + NADP(+) => 6-O-phosphono-D-glucono-1,5-lactone + H+ + NADPH  (cytoplasm)
   Genes: YALI0E22649g
   Evidence: PMID 2269430
   Note: Reaction included due to orthology and bidirectional BLAST with S. cerevisiae gene, added by getModelFromHomology

26. 6-phosphogluconolactonase (y000091), EC 3.1.1.31
   6-O-phosphono-D-glucono-1,5-lactone + H2O => 6-phospho-D-gluconate + H+  (cytoplasm)
   Genes: YALI0C19085g or YALI0E11671g
   Evidence: PMID 14454532

27. phosphogluconate dehydrogenase (y000889), EC 1.1.1.44
   6-phospho-D-gluconate + NADP(+) => CO2 + D-ribulose 5-phosphate + NADPH  (cytoplasm)
   Genes: YALI0B15598g
   Evidence: PMID 24626
   Note: Reaction included due to orthology and bidirectional BLAST with S. cerevisiae gene, added by getModelFromHomology

28. ribose-5-phosphate isomerase (y000982), EC 5.3.1.6
   D-ribulose 5-phosphate <=> ribose-5-phosphate  (cytoplasm)
   Genes: YALI0B06941g
   Evidence: PMID 9763699
   Note: Reaction included due to bidirectional BLAST with S. cerevisiae gene, added by getModelFromHomology

29. phosphopentomutase (y000907), EC 5.4.2.2, 5.4.2.7
   alpha-D-ribose 1-phosphate <=> ribose-5-phosphate  (cytoplasm)
   Genes: YALI0E02090g or YALI0E02244g
   Note: Reaction included due to orthology and bidirectional BLAST with S. cerevisiae gene, added by getModelFromHomology

30. phosphoribosylpyrophosphate synthetase (y000916), EC 2.7.6.1
   ATP + ribose-5-phosphate => AMP + H+ + PRPP  (cytoplasm)
   Genes: (YALI0E32351g and YALI0B00836g) or (YALI0F25047g and YALI0B13552g)
   Evidence: PMID 10212224
   Note: Reaction included due to orthology and bidirectional BLAST with S. cerevisiae gene, added by getModelFromHomology, manual curated grRules

31. anthranilate phosphoribosyltransferase (y000202), EC 2.4.2.18
   anthranilate + PRPP => diphosphate + N-(5-phospho-beta-D-ribosyl)anthranilate  (cytoplasm)
   Genes: YALI0D27170g
   Note: Reaction included due to orthology and bidirectional BLAST with S. cerevisiae gene, added by getModelFromHomology

32. phosphoribosylanthranilate isomerase (y000913), EC 5.3.1.24
   N-(5-phospho-beta-D-ribosyl)anthranilate => 1-(2-carboxyphenylamino)-1-deoxy-D-ribulose 5-phosphate  (cytoplasm)
   Genes: YALI0B07667g
   Evidence: PMID 348687
   Note: Reaction included due to bidirectional BLAST with S. cerevisiae gene, added by getModelFromHomology

33. indole-3-glycerol-phosphate synthase (y000566), EC 4.1.1.48, 4.1.3.27
   1-(2-carboxyphenylamino)-1-deoxy-D-ribulose 5-phosphate + H+ => 1-C-(indol-3-yl)glycerol 3-phosphate + CO2 + H2O  (cytoplasm)
   Genes: YALI0D11110g
   Evidence: PMID 6323449
   Note: Reaction included due to orthology and bidirectional BLAST with S. cerevisiae gene, added by getModelFromHomology

34. tryptophan synthase (indoleglycerol phosphate) (y001055), EC 4.2.1.20
   1-C-(indol-3-yl)glycerol 3-phosphate + L-serine => glyceraldehyde 3-phosphate + H2O + L-tryptophan  (cytoplasm)
   Genes: YALI0F24893g
   Evidence: PMID 6342605
   Note: Reaction included due to orthology and bidirectional BLAST with S. cerevisiae gene, added by getModelFromHomology

35. fructose-bisphosphate aldolase (y000450), EC 4.1.2.13
   D-fructose 1,6-bisphosphate <=> dihydroxyacetone phosphate + glyceraldehyde 3-phosphate  (cytoplasm)
   Genes: YALI0E26004g
   Evidence: PMID 8435847
   Note: Reaction included due to orthology and bidirectional BLAST with S. cerevisiae gene, added by getModelFromHomology

36. D-fructose 1-phosphate D-glyceraldehyde-3-phosphate-lyase (y000322), EC 4.1.2.13
   D-fructose 1-phosphate <=> D-glyceraldehyde + dihydroxyacetone phosphate  (cytoplasm)
   Genes: YALI0E26004g
   Note: Reaction included due to orthology and bidirectional BLAST with S. cerevisiae gene, added by getModelFromHomology

37. sedoheptulose 1,7-bisphosphate D-glyceraldehyde-3-phosphate-lyase (y000990), EC 4.1.2.13
   sedoheptulose 1,7-bisphosphate <=> D-erythrose 4-phosphate + dihydroxyacetone phosphate  (cytoplasm)
   Genes: YALI0E26004g
   Note: Reaction included due to orthology and bidirectional BLAST with S. cerevisiae gene, added by getModelFromHomology

38. 3-deoxy-D-arabino-heptulosonate 7-phosphate synthetase (y000042), EC 2.5.1.54
   D-erythrose 4-phosphate + H2O + phosphoenolpyruvate => 7-phospho-2-dehydro-3-deoxy-D-arabino-heptonic acid + phosphate  (cytoplasm)
   Genes: YALI0B20020g or YALI0C06952g
   Evidence: PMID 2880280
   Note: Reaction included due to orthology and bidirectional BLAST with S. cerevisiae gene, added by getModelFromHomology

39. 3-dehydroquinate synthase (y000040), EC 1.1.1.25, 2.5.1.19, 2.7.1.71, 4.2.1.10, 4.2.3.4
   7-phospho-2-dehydro-3-deoxy-D-arabino-heptonic acid => 3-dehydroquinate + phosphate  (cytoplasm)
   Genes: YALI0F12639g
   Evidence: PMID 6355828
   Note: Reaction included due to orthology and bidirectional BLAST with S. cerevisiae gene, added by getModelFromHomology

40. 3-dehydroquinate dehydratase (y000039), EC 1.1.1.25, 2.5.1.19, 2.7.1.71, 4.2.1.10, 4.2.3.4
   3-dehydroquinate => 3-dehydroshikimate + H2O  (cytoplasm)
   Genes: YALI0F12639g
   Note: Reaction included due to orthology and bidirectional BLAST with S. cerevisiae gene, added by getModelFromHomology

41. shikimate dehydrogenase (y000996), EC 1.1.1.25, 2.5.1.19, 2.7.1.71, 4.2.1.10, 4.2.3.4
   3-dehydroshikimate + H+ + NADPH => NADP(+) + shikimate  (cytoplasm)
   Genes: YALI0F12639g
   Evidence: PMID 6355828
   Note: Reaction included due to orthology and bidirectional BLAST with S. cerevisiae gene, added by getModelFromHomology

42. isocitrate dehydrogenase (NADP) (y000659), EC 1.1.1.42
   isocitrate + NADP(+) => 2-oxoglutarate + CO2 + NADPH  (cytoplasm)
   Genes: YALI0F04095g
   Evidence: PMID 9175438
   Note: Reaction included due to orthology and bidirectional BLAST with S. cerevisiae gene, added by getModelFromHomology

43. glutamate synthase (NADH2) (y000472), EC 1.4.1.14
   2-oxoglutarate + H+ + L-glutamine + NADH => 2 L-glutamate + NAD  (cytoplasm)
   Genes: YALI0B19998g
   Evidence: PMID 9657994
   Note: Reaction included due to orthology and bidirectional BLAST with S. cerevisiae gene, added by getModelFromHomology

44. histidinol-phosphate transaminase (y000538), EC 2.6.1.9
   3-(imidazol-4-yl)-2-oxopropyl dihydrogen phosphate + L-glutamate => 2-oxoglutarate + L-histidinol phosphate  (cytoplasm)
   Genes: YALI0E01254g
   Note: Reaction included due to orthology and bidirectional BLAST with S. cerevisiae gene, added by getModelFromHomology

45. isoleucine transaminase (y000663), EC 2.6.1.42
   2-oxoglutarate + L-isoleucine <=> (S)-3-methyl-2-oxopentanoate + L-glutamate  (cytoplasm)
   Genes: YALI0F19910g
   Evidence: PMID 8798704
   Note: Reaction included due to orthology and bidirectional BLAST with S. cerevisiae gene, added by getModelFromHomology

46. 3-methyl-2-oxopentanoate decarboxylase (y000064), EC 4.1.1.-, 4.1.1.1, 4.1.1.43, 4.1.1.74
   (S)-3-methyl-2-oxopentanoate + H+ => 2-methylbutanal + CO2  (cytoplasm)
   Genes: YALI0D06930g or YALI0D10131g
   Evidence: PMID 12902239

47. aldehyde dehydrogenase (2-methylbutanol, NAD) (y000166), EC 1.1.1.-, 1.1.1.1, 1.1.1.284
   2-methylbutanal + H+ + NADH => 2-methylbutanol + NAD  (cytoplasm)
   Genes: YALI0A15147g or YALI0A16379g or YALI0D25630g or YALI0E07766g or YALI0E17787g or YALI0F09603g
   Evidence: PMID 12702265
   Note: Reaction included due to orthology with S. cerevisiae gene, added by getModelFromHomology

48. aldehyde dehydrogenase (2-methylbutanol, NADP) (y000168), EC 1.1.1.-, 1.1.1.2
   2-methylbutanal + H+ + NADPH => 2-methylbutanol + NADP(+)  (cytoplasm)
   Genes: YALI0A15906g or YALI0B07117g or YALI0B21780g or YALI0C09119g or YALI0C13508g or YALI0D04092g or YALI0E18348g or YALI0F06974g or YALI0F18590g
   Evidence: PMID 12210903, 12423374
   Note: Reaction included due to bidirectional BLAST with S. cerevisiae gene, added by getModelFromHomology

49. prephenate dehydrogenase (NADP) (y000939), EC 1.3.1.13
   NADP(+) + prephenate => 3-(4-hydroxyphenyl)pyruvate + CO2 + NADPH  (cytoplasm)
   Genes: YALI0F17644g
   Evidence: PMID 2697638
   Note: Reaction included due to orthology and bidirectional BLAST with S. cerevisiae gene, added by getModelFromHomology

50. tyrosine transaminase (y001063), EC 2.6.1.39, 2.6.1.57
   3-(4-hydroxyphenyl)pyruvate + L-glutamate <=> 2-oxoglutarate + L-tyrosine  (cytoplasm)
   Genes: YALI0E20977g
   Evidence: PMID 9491082, 9491083
   Note: Reaction included due to orthology and bidirectional BLAST with S. cerevisiae gene, added by getModelFromHomology

51. L-erythro-4-hydroxyglutamate:2-oxoglutarate aminotransferase (y000681), EC 2.6.1.1
   2-oxoglutarate + erythro-4-hydroxy-L-glutamic acid => L-glutamate + 4-hydroxy-2-oxoglutarate  (cytoplasm)
   Genes: YALI0B02178g or YALI0F29337g
   Note: Reaction included due to bidirectional BLAST with S. cerevisiae gene, added by getModelFromHomology

52. phenylalanine transaminase (y000851), EC 2.6.1.39, 2.6.1.57
   2-oxoglutarate + L-phenylalanine <=> keto-phenylpyruvate + L-glutamate  (cytoplasm)
   Genes: YALI0E20977g
   Evidence: PMID 9491082, 9491083
   Note: Reaction included due to orthology and bidirectional BLAST with S. cerevisiae gene, added by getModelFromHomology

53. phenylalanine transaminase (y002117), EC 2.6.1.57, 2.6.1.7
   L-phenylalanine + pyruvate <=> keto-phenylpyruvate + L-alanine  (cytoplasm)
   Genes: YALI0C05258g
   Evidence: PMID 9491082, 9491083
   Note: Reaction included due to orthology with S. cerevisiae gene, added by getModelFromHomology

54. tryptophan transaminase (y002118), EC 2.6.1.57, 2.6.1.7
   keto-phenylpyruvate + L-tryptophan => indole-3-pyruvate + L-phenylalanine  (cytoplasm)
   Genes: YALI0C05258g
   Evidence: PMID 9491082, 9491083
   Note: Reaction included due to orthology with S. cerevisiae gene, added by getModelFromHomology

55. indole-3-pyruvate decarboxylase (y000567), EC 4.1.1.-, 4.1.1.1, 4.1.1.43, 4.1.1.74
   H+ + indole-3-pyruvate => CO2 + indol-3-ylacetaldehyde  (cytoplasm)
   Genes: YALI0D06930g or YALI0D10131g
   Evidence: PMID 12902239

56. aldehyde dehydrogenase (tryptophol, NAD) (y000186), EC 1.1.1.-, 1.1.1.1, 1.1.1.284
   H+ + indol-3-ylacetaldehyde + NADH => NAD + tryptophol  (cytoplasm)
   Genes: YALI0A15147g or YALI0A16379g or YALI0D25630g or YALI0E07766g or YALI0E17787g or YALI0F09603g
   Evidence: PMID 12702265
   Note: Reaction included due to orthology with S. cerevisiae gene, added by getModelFromHomology

57. alanine glyoxylate aminotransferase (y000156), EC 2.6.1.44
   glyoxylate + L-alanine => L-glycine + pyruvate  (cytoplasm)
   Genes: YALI0E16643g
   Note: Reaction included due to bidirectional BLAST with S. cerevisiae gene, added by getModelFromHomology

58. glycine hydroxymethyltransferase (y000502), EC 2.1.2.1
   L-serine + THF <=> 5,10-methylenetetrahydrofolate + H2O + L-glycine  (cytoplasm)
   Genes: YALI0D22484g or YALI0E16346g
   Evidence: PMID 8852837

59. phosphoribosylglycinamidine synthetase (y000914), EC 6.3.3.1, 6.3.4.13
   5-phosphoribosylamine + ATP + L-glycine => 5-phospho-ribosyl-glycineamide + ADP + H+ + phosphate  (cytoplasm)
   Genes: YALI0F21010g
   Note: Reaction included due to orthology and bidirectional BLAST with S. cerevisiae gene, added by getModelFromHomology

60. glycinamide ribotide transformylase (y000499), EC 2.1.2.2
   10-formyl-THF + 5-phospho-ribosyl-glycineamide => 5'-phosphoribosyl-N-formylglycineamide + H+ + THF  (cytoplasm)
   Genes: YALI0D03069g
   Note: Reaction included due to orthology and bidirectional BLAST with S. cerevisiae gene, added by getModelFromHomology

61. 5'-phosphoribosylformyl glycinamidine synthetase (y000079), EC 6.3.5.3
   5'-phosphoribosyl-N-formylglycineamide + ATP + H2O + L-glutamine => 5'-phosphoribosyl-N-formylglycineamidine + ADP + H+ + L-glutamate + phosphate  (cytoplasm)
   Genes: YALI0F30019g
   Note: Reaction included due to orthology and bidirectional BLAST with S. cerevisiae gene, added by getModelFromHomology

62. phopshoribosylaminoimidazole synthetase (y000855), EC 6.3.3.1, 6.3.4.13
   5'-phosphoribosyl-N-formylglycineamidine + ATP => 5'-phosphoribosyl-5-aminoimidazole + ADP + 2 H+ + phosphate  (cytoplasm)
   Genes: YALI0F21010g
   Note: Reaction included due to orthology and bidirectional BLAST with S. cerevisiae gene, added by getModelFromHomology

63. phosphoserine transaminase (y000918), EC 2.6.1.52
   3-phospho-hydroxypyruvate + L-glutamate => 2-oxoglutarate + 3-phospho-serine  (cytoplasm)
   Genes: YALI0F06468g
   Evidence: PMID 8017107
   Note: Reaction included due to orthology and bidirectional BLAST with S. cerevisiae gene, added by getModelFromHomology

64. ornithine transaminase (y000819), EC 2.6.1.13
   2-oxoglutarate + ornithine => L-glutamate + L-glutamic 5-semialdehyde  (cytoplasm)
   Genes: YALI0C04433g
   Note: Reaction included due to orthology and bidirectional BLAST with S. cerevisiae gene, added by getModelFromHomology

65. saccharopine dehydrogenase (NADP, L-glutamate forming) (y000989), EC 1.5.1.10
   H+ + L-allysine + L-glutamate + NADPH => H2O + L-saccharopine + NADP(+)  (cytoplasm)
   Genes: YALI0D22891g
   Evidence: PMID 3123231
   Note: Reaction included due to orthology and bidirectional BLAST with S. cerevisiae gene, added by getModelFromHomology

66. saccharopine dehydrogenase (NAD, L-lysine forming) (y000988), EC 1.5.1.7
   H2O + L-saccharopine + NAD => 2-oxoglutarate + H+ + L-lysine + NADH  (cytoplasm)
   Genes: YALI0B15444g
   Evidence: PMID 3928261
   Note: Reaction included due to orthology and bidirectional BLAST with S. cerevisiae gene, added by getModelFromHomology

67. tryptophan transaminase (y001056), EC 2.6.1.39, 2.6.1.57
   2-oxoglutarate + L-tryptophan => indole-3-pyruvate + L-glutamate  (cytoplasm)
   Genes: YALI0E20977g
   Evidence: PMID 9491082, 9491083
   Note: Reaction included due to orthology and bidirectional BLAST with S. cerevisiae gene, added by getModelFromHomology

68. valine transaminase (y001087), EC 2.6.1.42
   2-oxoglutarate + L-valine <=> 3-methyl-2-oxobutanoate + L-glutamate  (cytoplasm)
   Genes: YALI0F19910g
   Evidence: PMID 9748245
   Note: Reaction included due to orthology and bidirectional BLAST with S. cerevisiae gene, added by getModelFromHomology

69. 3-methyl-2-oxobutanoate decarboxylase (y000062), EC 4.1.1.-, 4.1.1.1, 4.1.1.43, 4.1.1.74
   3-methyl-2-oxobutanoate + H+ => CO2 + isobutyraldehyde  (cytoplasm)
   Genes: YALI0D06930g or YALI0D10131g
   Evidence: PMID 12902239

70. aldehyde dehydrogenase (isobutyl alcohol, NAD) (y000182), EC 1.1.1.-, 1.1.1.1, 1.1.1.284
   H+ + isobutyraldehyde + NADH => isobutanol + NAD  (cytoplasm)
   Genes: YALI0A15147g or YALI0A16379g or YALI0D25630g or YALI0E07766g or YALI0E17787g or YALI0F09603g
   Evidence: PMID 12702265
   Note: Reaction included due to orthology with S. cerevisiae gene, added by getModelFromHomology

71. phosphoserine phosphatase (L-serine) (y000917), EC 3.1.3.3
   3-phospho-serine + H2O => L-serine + phosphate  (cytoplasm)
   Genes: YALI0B20438g
   Evidence: PMID 1326413
   Note: Reaction included due to orthology and bidirectional BLAST with S. cerevisiae gene, added by getModelFromHomology

72. cystathionine beta-synthase (y000309), EC 4.2.1.22
   L-homocysteine + L-serine => H2O + L-cystathionine  (cytoplasm)
   Genes: YALI0E09108g
   Evidence: PMID 10766767
   Note: Reaction included due to orthology and bidirectional BLAST with S. cerevisiae gene, added by getModelFromHomology

73. cystathionine g-lyase (y000310), EC 4.4.1.1
   H2O + L-cystathionine => 2-oxobutanoate + ammonium + L-cysteine  (cytoplasm)
   Genes: YALI0D00605g or YALI0F05874g
   Evidence: PMID 1577698

74. cystathionine gamma-synthase (y000311), EC 2.5.1.48
   L-cysteine + O-acetyl-L-homoserine => acetate + H+ + L-cystathionine  (cytoplasm)
   Genes: YALI0D17402g
   Evidence: PMID 10821189
   Note: Reaction included due to orthology and bidirectional BLAST with S. cerevisiae gene, added by getModelFromHomology

75. O-succinylhomoserine lyase (L-cysteine) (y000815), EC 4.4.1.1
   L-cysteine + O-succinyl-L-homoserine <=> H+ + L-cystathionine + succinate  (cytoplasm)
   Genes: YALI0D00605g or YALI0F05874g
   Evidence: PMID 8511969

76. L-serine deaminase (y000689), EC 4.3.1.17, 4.3.1.19
   L-serine => ammonium + pyruvate  (cytoplasm)
   Genes: YALI0E10307g
   Evidence: PMID 2194168
   Note: Reaction included due to bidirectional BLAST with S. cerevisiae gene, added by getModelFromHomology

77. pyruvate decarboxylase (y000959), EC 4.1.1.-, 4.1.1.1, 4.1.1.43, 4.1.1.74
   H+ + pyruvate => acetaldehyde + CO2  (cytoplasm)
   Genes: YALI0D06930g or YALI0D10131g

78. acetaldehyde condensation (y000095), EC 4.1.1.-, 4.1.1.1, 4.1.1.43, 4.1.1.74
   2 acetaldehyde => (R)-acetoin  (cytoplasm)
   Genes: YALI0D06930g or YALI0D10131g
   Evidence: PMID 12902239

79. pyruvate decarboxylase (acetoin-forming) (y000960), EC 4.1.1.-, 4.1.1.1, 4.1.1.43, 4.1.1.74
   acetaldehyde + H+ + pyruvate => (R)-acetoin + CO2  (cytoplasm)
   Genes: YALI0D06930g or YALI0D10131g
   Evidence: PMID 12902239

80. alcohol dehydrogenase, (acetaldehyde to ethanol) (y002115), EC 1.1.1.1
   acetaldehyde + H+ + NADH => ethanol + NAD  (cytoplasm)
   Genes: YALI0A15147g or YALI0A16379g or YALI0D25630g or YALI0E07766g or YALI0E17787g
   Evidence: PMID 12499363

81. alcohol dehydrogenase (ethanol to acetaldehyde) (y000163), EC 1.1.1.1
   ethanol + NAD => acetaldehyde + H+ + NADH  (cytoplasm)
   Genes: YALI0A15147g or YALI0A16379g or YALI0D25630g or YALI0E07766g or YALI0E17787g
   Evidence: PMID 12702265
   Note: Reaction included due to orthology with S. cerevisiae gene, added by getModelFromHomology

82. tyrosine transaminase (y002119), EC 2.6.1.57, 2.6.1.7
   3-(4-hydroxyphenyl)pyruvate + L-alanine <=> L-tyrosine + pyruvate  (cytoplasm)
   Genes: YALI0C05258g
   Evidence: PMID 9491082, 9491083
   Note: Reaction included due to orthology with S. cerevisiae gene, added by getModelFromHomology

83. phosphoribosylaminoimidazolecarboxamide formyltransferase (y000912), EC 2.1.2.3, 3.5.4.10
   10-formyl-THF + AICAR <=> phosphoribosyl-formamido-carboxamide + THF  (cytoplasm)
   Genes: YALI0D24409g
   Note: Reaction included due to orthology and bidirectional BLAST with S. cerevisiae gene, added by getModelFromHomology

84. inosine monophosphate cyclohydrolase (y000570), EC 2.1.2.3, 3.5.4.10
   phosphoribosyl-formamido-carboxamide <=> H2O + IMP  (cytoplasm)
   Genes: YALI0D24409g
   Note: Reaction included due to orthology and bidirectional BLAST with S. cerevisiae gene, added by getModelFromHomology

85. shikimate kinase (y000997), EC 1.1.1.25, 2.5.1.19, 2.7.1.71, 4.2.1.10, 4.2.3.4
   ATP + shikimate => 3-phosphoshikimic acid + ADP + H+  (cytoplasm)
   Genes: YALI0F12639g
   Evidence: PMID 6355828
   Note: Reaction included due to orthology and bidirectional BLAST with S. cerevisiae gene, added by getModelFromHomology

86. 3-phosphoshikimate 1-carboxyvinyltransferase (y000065), EC 1.1.1.25, 2.5.1.19, 2.7.1.71, 4.2.1.10, 4.2.3.4
   3-phosphoshikimic acid + phosphoenolpyruvate => 5-O-(1-carboxyvinyl)-3-phosphoshikimic acid + phosphate  (cytoplasm)
   Genes: YALI0F12639g
   Evidence: PMID 6355828
   Note: Reaction included due to orthology and bidirectional BLAST with S. cerevisiae gene, added by getModelFromHomology

87. chorismate synthase (y000279), EC 4.2.3.5
   5-O-(1-carboxyvinyl)-3-phosphoshikimic acid => chorismate + phosphate  (cytoplasm)
   Genes: YALI0D17930g
   Evidence: PMID 8971708
   Note: Reaction included due to orthology and bidirectional BLAST with S. cerevisiae gene, added by getModelFromHomology

88. anthranilate synthase (y000203), EC 4.1.3.27
   chorismate + L-glutamine => anthranilate + H+ + L-glutamate + pyruvate  (cytoplasm)
   Genes: YALI0E14751g and YALI0D11110g
   Evidence: PMID 8001582
   Note: Reaction included due to orthology and bidirectional BLAST with S. cerevisiae gene, added by getModelFromHomology

89. chorismate mutase (y000278), EC 5.4.99.5
   chorismate => prephenate  (cytoplasm)
   Genes: YALI0E17479g
   Evidence: PMID 3027508
   Note: Reaction included due to orthology and bidirectional BLAST with S. cerevisiae gene, added by getModelFromHomology

90. prephenate dehydratase (y000938), EC 4.2.1.51
   H+ + prephenate => CO2 + H2O + keto-phenylpyruvate  (cytoplasm)
   Genes: YALI0B17336g
   Evidence: PMID 7502583
   Note: Reaction included due to orthology with S. cerevisiae gene, added by getModelFromHomology

91. transaldolase (y001048), EC 2.2.1.2
   glyceraldehyde 3-phosphate + sedoheptulose 7-phosphate <=> D-erythrose 4-phosphate + D-fructose 6-phosphate  (cytoplasm)
   Genes: YALI0F15587g
   Evidence: PMID 8300619
   Note: Reaction included due to orthology and bidirectional BLAST with S. cerevisiae gene, added by getModelFromHomology

92. transketolase 2 (y001050), EC 2.2.1.1
   D-erythrose 4-phosphate + D-xylulose 5-phosphate <=> D-fructose 6-phosphate + glyceraldehyde 3-phosphate  (cytoplasm)
   Genes: YALI0E06479g
   Note: Reaction included due to orthology and bidirectional BLAST with S. cerevisiae gene, added by getModelFromHomology